One subsystem of SRR9220656.asm1 (Gibbons-Lab/2021_microbiome_course_data), a genome-scale metabolic model of an organism or community that the file does not name: 3 reactions and 5 genes.
The model file names no subsystems; reactions are grouped by the subsystem or pathway that their identifiers have in BiGG, VMH, KEGG or MetaCyc, so a group may be only a fragment of its pathway.

1. D Galactosamine transport via PEPPyr  periplasm
   D Galactosamine C6H13NO5 [periplasm] + Phosphoenolpyruvate [cytosol] → D Galactosamine 6 phosphate C6H14NO8P [cytosol] + Pyruvate [cytosol]
   Genes: k141_198_121 and k141_198_126 and k141_198_127

2. N Acetyl D Galactosamine 6 phosphate isomerase, EC 5.3.1.-
   D Galactosamine 6 phosphate C6H14NO8P + H2O → Ammonium + D-Tagatose 6-phosphate  (cytosol)
   Genes: k141_198_128

3. Raffinose hydrolase, EC 3.2.1.26
   H2O + Raffinose → D-Fructose + Melibiose  (periplasm)
   Genes: k141_120_126

Subsystem: Alternate Carbon source